Cardiolipin Biosynthesis CL(a-13:0/i-18:0/i-22:0/a-17:0) (SMP0047480, PW048386)

Organism: Homo sapiens
Category: Disease

Summary
Cardiolipin (CL) is an important component of the inner mitochondrial membrane where it constitutes about 20% of the total lipid composition. It is essential for the optimal function of numerous enzymes that are involved in mitochondrial energy metabolism. (Wikipedia) Cardiolipin biosynthesis occurs mainly in the mitochondria, but there also exists an alternative synthesis route for CDP-diacylglycerol that takes place in the endoplasmic reticulum. This second route may supplement this pathway. All membrane-localized enzymes are coloured dark green in the image. First, dihydroxyacetone phosphate (or glycerone phosphate) from glycolysis is used by the cytosolic enzyme glycerol-3-phosphate dehydrogenase [NAD(+)] to synthesize sn-glycerol 3-phosphate. Second, the mitochondrial outer membrane enzyme glycerol-3-phosphate acyltransferase esterifies an acyl-group to the sn-1 position of sn-glycerol 3-phosphate to form 1-acyl-sn-glycerol 3-phosphate (lysophosphatidic acid or LPA). Third, the enzyme 1-acyl-sn-glycerol-3-phosphate acyltransferase converts LPA into phosphatidic acid (PA or 1,2-diacyl-sn-glycerol 3-phosphate) by esterifying an acyl-group to the sn-2 position of the glycerol backbone. PA is then transferred to the inner mitochondrial membrane to continue cardiolipin synthesis. Fourth, magnesium-dependent phosphatidate cytidylyltransferase catalyzes the conversion of PA into CDP-diacylglycerol. Fifth, CDP-diacylglycerol--glycerol-3-phosphate 3-phosphatidyltransferase synthesizes phosphatidylglycerophosphate (PGP). Sixth, phosphatidylglycerophosphatase and protein-tyrosine phosphatase dephosphorylates PGP to form phosphatidylglycerol (PG). Last, cardiolipin synthase catalyzes the synthesis of cardiolipin by transferring a phosphatidyl group from a second CDP-diacylglycerol to PG. It requires a divalent metal cation cofactor. Newly synthesized cardiolipins undergo remodeling, a process carried out by the enzyme tafazzin. A mutated tafazzin gene disrupts this post-synthetic remodeling and causes Barth syndrome (BTHS), an X-linked human disease (PMID: 16973164). BTHS patients seem to lack acyl specificity and consequently, many potential cardiolipin species can exist (PMID: 16226238).

Proteins
Phosphatidate cytidylyltransferase 2 (CDS2, O95674); Cardiolipin synthase (CRLS1, Q9UJA2); CDP-diacylglycerol--glycerol-3-phosphate 3-phosphatidyltransferase, mitochondrial (PGS1, Q32NB8); Glycerol-3-phosphate acyltransferase 1, mitochondrial (GPAM, Q9HCL2); Glycerol-3-phosphate dehydrogenase [NAD(+)], cytoplasmic (GPD1, P21695); Phosphatidylglycerophosphatase and protein-tyrosine phosphatase 1 (PTPMT1, Q8WUK0); 1-acyl-sn-glycerol-3-phosphate acyltransferase epsilon (AGPAT5, Q9NUQ2)

Metabolites
Anteisotridecanoyl-CoA; CDP-DG(a-13:0/i-18:0); CDP-DG(i-22:0/a-17:0); CL(a-13:0/i-18:0/i-22:0/a-17:0); Coenzyme A; Cytidine monophosphate; Cytidine triphosphate; Dihydroxyacetone phosphate; Glycerol 3-phosphate; Hydrogen Ion; Isooctadecanoyl-CoA; LPA(a-13:0/0:0); NAD; NADH; PA(a-13:0/i-18:0); PG(a-13:0/i-18:0); PGP(a-13:0/i-18:0); Phosphate; Pyrophosphate; Water

Steps
1. NADH + Dihydroxyacetone phosphate + Hydrogen Ion => NAD + Glycerol 3-phosphate; catalysed by Glycerol-3-phosphate dehydrogenase [NAD(+)], cytoplasmic (GPD1)
2. Anteisotridecanoyl-CoA + Glycerol 3-phosphate => Coenzyme A + LPA(a-13:0/0:0); catalysed by Glycerol-3-phosphate acyltransferase 1, mitochondrial (GPAM)
3. Isooctadecanoyl-CoA + LPA(a-13:0/0:0) => Coenzyme A + PA(a-13:0/i-18:0); catalysed by 1-acyl-sn-glycerol-3-phosphate acyltransferase epsilon (AGPAT5)
4. Cytidine triphosphate + PA(a-13:0/i-18:0) => CDP-DG(a-13:0/i-18:0) + Pyrophosphate; catalysed by Phosphatidate cytidylyltransferase 2 (CDS2); EC 2.7.7.41
5. CDP-DG(a-13:0/i-18:0) + Glycerol 3-phosphate => Cytidine monophosphate + PGP(a-13:0/i-18:0); catalysed by CDP-diacylglycerol--glycerol-3-phosphate 3-phosphatidyltransferase, mitochondrial (PGS1); EC 2.7.8.5
6. Water + PGP(a-13:0/i-18:0) => PG(a-13:0/i-18:0) + Phosphate; catalysed by Phosphatidylglycerophosphatase and protein-tyrosine phosphatase 1 (PTPMT1)
7. PG(a-13:0/i-18:0) + CDP-DG(i-22:0/a-17:0) => Cytidine monophosphate + CL(a-13:0/i-18:0/i-22:0/a-17:0); catalysed by Cardiolipin synthase (CRLS1)

Linked pathways
Glycolysis via Dihydroxyacetone phosphate

References
PMID 16678169, PMID 21173190, PMID 22409430, PMID 18238778, PMID 16460752, PMID 24549054, PMID 7772607, PMID 14702039, PMID 17974005